One subsystem of Malus_domestica_SEED_model (dengxiao01/model_contorl), a genome-scale metabolic model of Malus domestica: 8 reactions and 17 genes.
The model file names no subsystems; reactions are grouped by the subsystem or pathway that their identifiers have in BiGG, VMH, KEGG or MetaCyc, so a group may be only a fragment of its pathway.

1. 3-Isopropylmalate hydro-lyase, EC 4.2.1.33
   3-Isopropylmalate <=> H2O + 2-Isopropylmaleate  (stroma_0)
   Genes: (MDP0000259849 or MDP0000191667) or (MDP0000581661 or MDP0000825285 or MDP0000697468 or MDP0000773166)

2. 2-Isopropylmalate hydro-lyase, EC 4.2.1.33
   2-Isopropylmalate <=> H2O + 2-Isopropylmaleate  (stroma_0)
   Genes: (MDP0000259849 or MDP0000191667) or (MDP0000581661 or MDP0000825285 or MDP0000697468 or MDP0000773166)

3. 3-Isopropylmalate:NAD+ oxidoreductase, EC 1.1.1.85
   NAD + 3-Isopropylmalate <=> NADH + H+ + 2-isopropyl-3-oxosuccinate  (stroma_0)
   Genes: MDP0000210336

4. 2-Oxo-4-methyl-3-carboxypentanoate decarboxylation
   H+ + 2-isopropyl-3-oxosuccinate => CO2 + 4MOP  (stroma_0)
   Genes: unknown gene

5. pyruvate 2 oxobutanoate acetaldehydetransferase decarboxylating d0, EC 2.2.1.6
   Pyruvate + H+ + 2-Oxobutyrate => CO2 + 2-Aceto-2-hydroxybutanoate  (stroma_0)
   Genes: (MDP0000715451 or MDP0000621545) or (MDP0000295777 or MDP0000192120 or MDP0000291574 or MDP0000297875 or MDP0000647255 or MDP0000309227)

6. pyruvate pyruvate acetaldehydetransferase decarboxylating d0, EC 2.2.1.6, 4.1.3.18
   2 Pyruvate + H+ => CO2 + (2S)-2-hydroxy-2-methyl-3-oxobutanoate  (stroma_0)
   Genes: (MDP0000715451 or MDP0000621545) or (MDP0000295777 or MDP0000192120 or MDP0000291574 or MDP0000297875 or MDP0000647255 or MDP0000309227)

7. 2 3 Dihydroxy 3 methylvalerate dehydratase d0, EC 4.2.1.9
   2,3-Dihydroxy-3-methylvalerate => H2O + 3MOP  (stroma_0)
   Genes: MDP0000262910

8. 3 carboxy 3 hydroxy 4 methylpentanoate 3 methyl 2 oxobutanoate lyase CoA acetylating d0, EC 2.3.3.13, 4.1.3.12
   H2O + Acetyl-CoA + 3-Methyl-2-oxobutanoate => CoA + H+ + 2-Isopropylmalate  (stroma_0)
   Genes: MDP0000135968

Genes: MDP0000259849, MDP0000191667, MDP0000581661, MDP0000825285, MDP0000697468, MDP0000773166, MDP0000210336, MDP0000715451, MDP0000621545, MDP0000295777, MDP0000192120, MDP0000291574, MDP0000297875, MDP0000647255, MDP0000309227, MDP0000262910, MDP0000135968

Subsystem: Valine, leucine and isoleucine biosynthesis